SRR9220721.asm1 (Gibbons-Lab/2021_microbiome_course_data), a genome-scale metabolic model of an organism or community that the file does not name: subsystems with one or two reactions
The model file names no subsystems; reactions are grouped by the subsystem or pathway that their identifiers have in BiGG, VMH, KEGG or MetaCyc, so a group may be only a fragment of its pathway.

- H+ + L-Lactaldehyde + Nicotinamide adenine dinucleotide phosphate - reduced ⇌ 1,3-Propanediol + Nicotinamide adenine dinucleotide phosphate in the cytosol. 1,3-propanediol dehydrogenase, encoded by k141_122_6.
- D-Mannose ⇌ D-Glucose in the cytosol. Manose epimerase, encoded by k141_128_9.
Subsystem: Alternate Carbon

- 2-Dehydropantoate ⇌ 3-Methyl-2-oxobutanoate + Formaldehyde in the cytosol. 2-dehydropantoate formaldehyde-lyase (3-methyl-2-oxobutanoate-forming) (EC 2.1.2.11, 4.1.2.12), encoded by k141_186_248.
- Beta-Alanine + ATP + (R)-Pantoate → AMP + H+ + (R)-Pantothenate + Diphosphate in the cytosol. Pantoate---beta-alanine ligase (EC 6.3.2.1), encoded by k141_186_247.
Subsystem: Pantothenate and CoA biosynthesis

- 2-Oxoglutarate + H+ + Isochorismate ⇌ 2-Succinyl-6-hydroxy-2,4-cyclohexadiene-1-carboxylate + CO2 + Pyruvate in the cytosol. 2 succinyl 6 hydroxy 2 4 cyclohexadiene 1 carboxylate synthase (EC 2.2.1.9, 2.5.1.64, 4.1.1.71, 4.1.3.-, 4.2.99.20), encoded by k141_160_208.
- All-trans-Heptaprenyl diphosphate + Isopentenyl diphosphate → All-trans-Octaprenyl diphosphate + Diphosphate in the cytosol. R05611, encoded by k141_122_170.
Subsystem: Ubiquinone and other terpenoid-quinone biosynthesis

- 2-Oxoglutarate + Beta-Alanine ⇌ L-Glutamate + Malonate semialdehyde in the cytosol. 3-Aminopropanoate 2-oxoglutarate aminotransferase, encoded by k141_202_336 or k141_28_51.
Subsystem: Alanine, aspartate and glutamate metabolism

- 3-Oxoadipate + Succinyl-CoA → 3-Oxoadipyl-CoA + Succinate in the cytosol. 3-oxoadipate CoA-transferase (EC 2.8.3.6), encoded by k141_206_29 and k141_206_30.
Subsystem: Aromatic Compounds Degradation, B Ketoadipate pathway

- Coenzyme A + 3-Oxoadipyl-CoA → Acetyl-CoA + Succinyl-CoA in the cytosol. 3-oxoadipyl-CoA thiolase (EC 2.3.1.16, 2.3.1.174), encoded by k141_202_156 or k141_80_74.
Subsystem: Benzoate degradation

- 4-Aminobutanal + H2O + Nicotinamide adenine dinucleotide phosphate ⇌ 4-Aminobutanoate + 2 H+ + Nicotinamide adenine dinucleotide phosphate - reduced in the cytosol. 4-Aminobutyraldehyde:NAD+ oxidoreductase (EC 1.2.1.3), encoded by k141_149_253 or k141_42_44.
Subsystem: Urea cycle and metabolism of amino groups

- 4-Hydroxy-benzyl alcohol + Nicotinamide adenine dinucleotide ⇌ 4-Hydroxybenzaldehyde + H+ + Nicotinamide adenine dinucleotide - reduced in the cytosol. 4 hydroxy benzyl alcohol dehydrogenase, no gene assigned.
Subsystem: Cofactor and Prosthetic Group Biosynthesis, Thiamine Metabolism

- Acetoacetyl-CoA + H+ + Nicotinamide adenine dinucleotide phosphate - reduced ⇌ (R)-3-Hydroxybutyryl-CoA + Nicotinamide adenine dinucleotide phosphate in the cytosol. Acetoacetyl CoA reductase (EC 1.1.1.36), encoded by k141_111_26.
Subsystem: PHB byosynthesis

- N-Acetyl-D-glucosamine 6-phosphate ⇌ N-Acetyl-D-glucosamine 1-phosphate in the cytosol. Phosphoacetylglucosamine mutase (EC 5.4.2.3), encoded by k141_122_159.
Subsystem: Aminosugars metabolism

- 2-(alpha-Hydroxyethyl)thiamine diphosphate + Pyruvate → (S)-2-Acetolactate + Thiamine diphosphate in the cytosol. Acetolactate synthase (step 2), encoded by k141_186_193 or k141_186_194 or k141_186_227.
Subsystem: Amino acid metabolism: Valine, Leucine and Isoleucine biosynthesis

- R Acetoin + Coenzyme A + Nicotinamide adenine dinucleotide → Acetaldehyde + Acetyl-CoA + H+ + Nicotinamide adenine dinucleotide - reduced in the cytosol. Acetoin dehydrogenase, encoded by k141_186_229 or k141_38_115.
Subsystem: Alternate Carbon, Butanediol Metabolism

- Adenosyl cobinamide + H2O ⇌ Adenosyl-cobyric acid + 1-Aminopropan-2-ol in the cytosol. MNXR85327 (EC 3.5.1.90), no gene assigned.
Subsystem: Vitamins & Cofactor Biosynthesis

- 5-amino-1-(5-phospho-D-ribosyl)imidazole + 2 H+ → 4-Amino-5-hydroxymethyl-2-methylpyrimidine + Glycolaldehyde + Phosphate in the cytosol. 4 amino 5 hydroxymethyl 2 methylpyrimidine synthetase, encoded by k141_172_13.
- L-Cysteine + 1-deoxy-D-xylulose + Oxidized ferredoxin + L-Tyrosine → 4-Hydroxy-benzyl alcohol + 4-Methyl-5-(2-hydroxyethyl)-thiazole + CO2 + Reduced ferredoxin + H2O + 2 H+ + Ammonium + Pyruvate in the cytosol. Thiazole synthesis from xylulose, encoded by k141_172_17.
Subsystem: Thiamine metabolism

- 5-amino-1-(5-phospho-D-ribosyl)imidazole + H2O → 4-Amino-5-hydroxymethyl-2-methylpyrimidine + Glycolaldehyde + 0.5 O2 + Phosphate in the cytosol. 4 amino 5 hydroxymethyl 2 methylpyrimidine synthetase, encoded by k141_172_13.
- Dethiobiotin + 2 Sulfur → Biotin + Hydrogen sulfide in the cytosol. Biotin synthase (EC 2.8.1.6), encoded by k141_38_31.
Subsystem: Coenzymes and prosthetic groups

- 5-amino-1-(5-phospho-D-ribosyl)imidazole + CO2 ⇌ 5-amino-1-(5-phospho-D-ribosyl)imidazole-4-carboxylate + H+ in the cytosol. Phosphoribosylaminoimidazole carboxylase (EC 4.1.1.21), encoded by k141_102_12 or (k141_102_11 and k141_102_12).
Subsystem: IMP Biosynthesis

- (S)-3-Methyl-2-oxopentanoate + L-Glutamate ⇌ 2-Oxoglutarate + L-Isoleucine in the cytosol. Branched-chain-amino-acid transaminase, encoded by k141_80_6.
- 2-Oxoglutarate + D-Alanine ⇌ D-Glutamate + Pyruvate in the cytosol. D-alanine transaminase (EC 2.6.1.21), encoded by k141_160_127 or k141_80_6.
Subsystem: Stickland Reaction

- 2-Demethylmenaquinone 8 + S-Adenosyl-L-methionine + H+ → S-Adenosyl-L-homocysteine + Menaquinol 8 in the cytosol. S-adenosylmethione:2-demthylmenaquinone methyltransferase (menaquinone 8), encoded by k141_80_64.
Subsystem: Ubiquinone Biosynthesis

- L-Carnosine + H2O → Beta-Alanine + L-Histidine in the cytosol. Nalpha-(beta-alanyl)-L-histidine hydrolase IR, encoded by k141_196_54.
- Beta-Alanine + Pyruvate ⇌ L-Alanine + Malonate semialdehyde in the cytosol. B alanine pyruvate aminotransferase (EC 2.6.1.18), encoded by k141_38_32.
Subsystem: beta-Alanine metabolism

- ATP + H+ + Pantetheine 4'-phosphate → Dephospho-CoA + Diphosphate in the cytosol. ATP:pantetheine-4'-phosphate adenylyltransferase (EC 2.7.7.3), encoded by k141_94_23.
Subsystem: Cofactor and Prosthetic Group Biosynthesis, Pantothenate and CoA Biosynthesis

- L-Arginine + H2O → Ornithine + Urea in the cytosol. Arginase (EC 3.5.3.1), encoded by k141_202_40.
Subsystem: Urea cycle/amino group metabolism

- L-Arginine [extracellular space] + Ornithine [cytosol] ⇌ L-Arginine [cytosol] + Ornithine [extracellular space]. Arginine/ornithine antiporter, encoded by k141_16_7.
Subsystem: ARG transport

- L-2,4-Diaminobutanoate + 2-Oxoglutarate + H+ ⇌ L-Aspartate 4-semialdehyde + L-Glutamate in the cytosol. DABA aminotransferase, encoded by k141_28_51.
- L-Aspartate 4-semialdehyde + H2O + Nicotinamide adenine dinucleotide phosphate → L-Aspartate + 2 H+ + Nicotinamide adenine dinucleotide phosphate - reduced in the cytosol. L aspartate semialdehyde dehydrogenase  NADP, encoded by k141_202_337.
Subsystem: Alternate Carbon and Nitrogen source, Ectoine Metabolism

- 2 Hydrogen peroxide → 2 H2O + O2 in the cytosol. Catalase (EC 1.11.1.21, 1.11.1.6), encoded by k141_128_113 or k141_149_267.
- 2 H+ + 2 Superoxide anion → Hydrogen peroxide + O2 in the cytosol. Superoxide dismutase (EC 1.15.1.1), encoded by k141_128_37 or k141_149_342.
Subsystem: ROS Detoxification

- CDP-Diacylglycerol Hp specific + H2O → CMP + 2 H+ + Phosphatidic acid Hp specific in the cytosol. CDAPPA HP (EC 3.6.1.26), encoded by k141_128_85.
- CTP + H+ + Phosphatidic acid Hp specific ⇌ CDP-Diacylglycerol Hp specific + Diphosphate in the cytosol. DASYN HP (EC 2.7.7.41), encoded by k141_186_287.
Subsystem: Glycerolipid Synthesis

- Choline + Nicotinamide adenine dinucleotide → Betaine aldehyde + H+ + Nicotinamide adenine dinucleotide - reduced in the cytosol. Choline dehydrogenase (EC 1.1.1.1), encoded by k141_120_28 or k141_17_20 or k141_42_45.
- H+ + Ammonium hydroxide ⇌ H2O + Ammonium in the cytosol. NH4OH dissociation, no gene assigned.
Subsystem: Other Amino Acid Metabolism

- Carbon monoxide + 2 Oxidized ferredoxin + H2O ⇌ CO2 + 2 Reduced ferredoxin + 2 H+ in the cytosol. MNXR26399, encoded by k141_202_117 and k141_202_119.
Subsystem: Carbon metabolism

- Hydrogen cyanide + Thiosulfate → H+ + Sulfite + Thiocyanate in the cytosol. Cyanide sulfurtransferase (EC 2.8.1.1), encoded by k141_149_242 or k141_202_330 or k141_2_73 or k141_43_132.
- Mercaptopyruvate + Sulfite → Pyruvate + Thiosulfate in the cytosol. 3-Mercaptopyruvate:Cyanide Sulfurtransferase, encoded by k141_149_242.
Subsystem: Sulfite metabolism

- (S)-Dihydroorotate + Menaquinone 6 → Menaquinol 6 + Orotate in the cytosol. DHORD3 (EC 1.3.3.1), encoded by k141_190_122.
Subsystem: UTP/CTP de novo Synthesis

- 2,5-diketo-D-gluconate + H+ + Nicotinamide adenine dinucleotide phosphate - reduced → 2-Dehydro-D-gluconate + Nicotinamide adenine dinucleotide phosphate in the cytosol. 2 5 diketo D gluconate reductase, encoded by k141_158_28.
Subsystem: Alternate Carbon, Ascorbate and Aldarate Metabolism

- 2,3-diketo-5-methylthio-1-phosphopentane + H2O → 1,2-Dihydroxy-5-(methylthio)pent-1-en-3-one + Phosphate in the cytosol. Enolase-phosphatase E1 (EC 3.1.3.77), no gene assigned.
Subsystem: Methionine Salvage

- Formate + Nicotinamide adenine dinucleotide → CO2 + Nicotinamide adenine dinucleotide - reduced in the cytosol. Formate dehydrogenase (EC 1.2.1.2), encoded by k141_120_29 or k141_160_21 or k141_16_24 or k141_195_120 or k141_99_57 or (k141_128_27 and k141_99_57) or (k141_128_22 and k141_128_23 and k141_128_24 and k141_128_25).
Subsystem: Methane metabolism

- 2 Reduced ferredoxin + H+ + Nicotinamide adenine dinucleotide phosphate ⇌ 2 Oxidized ferredoxin + Nicotinamide adenine dinucleotide phosphate - reduced in the cytosol. Ferredoxin---NADP+ reductase (EC 1.18.1.2), encoded by k141_38_117 or (k141_190_120 and k141_38_117).
Subsystem: Photosynthesis

- Farnesyl diphosphate + Isopentenyl diphosphate → Geranylgeranyl diphosphate + Diphosphate in the cytosol. Farnesyltranstransferase (EC 2.5.1.29), encoded by k141_120_134 or k141_122_170 or k141_186_285.
Subsystem: Cholesterol metabolism

- D-Glucarate [extracellular space] + H+ [extracellular space] → D-Glucarate [cytosol] + H+ [cytosol]. D-glucarate transport via proton symport, reversible, encoded by k141_202_209.
- 4-Aminobutanoate [cytosol] + L-Glutamate [extracellular space] ⇌ 4-Aminobutanoate [extracellular space] + L-Glutamate [cytosol]. 4-aminobutyrate/glutamate antiport, encoded by k141_27_2.
Subsystem: Putative Transporters

- Beta-1,3/1,4-glucan (Barley, n=4, Glc beta1->3,4 Glc) + 3 H2O → 4 D-Glucose in the cytosol. Glucan hydrolysis by beta-1,4- and beta-1,3 glucosidase, encoded by k141_206_118.
- Beta-1,3/1,4-glucan (Barley, n=6, Glc beta1->3,4 Glc) + 5 H2O → 6 D-Glucose in the cytosol. Glucan hydrolysis by beta-1,4- and beta-1,3 glucosidase, encoded by k141_206_118.
Subsystem: Glucan Metabolism

- (R)-S-Lactoylglutathione ⇌ Reduced glutathione + Methylglyoxal in the cytosol. Glyoxalase I; Ni-dependent (EC 4.4.1.5), encoded by k141_149_347.
Subsystem: Calvin cycle/Pentose phosphate pathway

- H+ + Nicotinamide adenine dinucleotide phosphate - reduced ⇌ Hydrogen + Nicotinamide adenine dinucleotide phosphate in the cytosol. Bidirectional [NiFe] Hydrogenase (EC 1.12.1.3, 1.12.1.5), encoded by k141_160_192 and k141_190_95.
Subsystem: Hydrogen production

- (3S)-3-Hydroxyadipyl-CoA → Hydrogen + 3-Oxoadipyl-CoA in the cytosol. 3-hydroxyadipyl-CoA dehydrogenase, encoded by k141_202_65.
Subsystem: Phenylacetyl-CoA pathway

- All trans Hexaprenyl diphosphate + Isopentenyl diphosphate → All-trans-Heptaprenyl diphosphate + Diphosphate in the cytosol. Trans-hexaprenyltranstransferase (EC 2.5.1.-), encoded by k141_122_170.
Subsystem: Teichoic acid biosynthesis

- 2-Hydroxyhepta-2-4-dienedioate ⇌ 2-Oxohept-3-ene-1,7-dioate in the cytosol. 2-hydroxyhepta-2,4-diene-1,7-dioate isomerase, encoded by k141_186_64.
- 2-Oxohept-3-ene-1,7-dioate + H2O → 2,4-Dihydroxyhept-2-enedioate in the cytosol. 2-oxo-hept-3-ene-1,7-dioate hydratase (EC 4.2.1.-), encoded by k141_186_60.
Subsystem: Tyrosine metabolism

- Isobutanol [cytosol] → Isobutanol [extracellular space]. IBTOLt, no gene assigned.
- Phosphate [cytosol] → Phosphate [extracellular space]. Inorganic phosphate exchange, diffusion, encoded by k141_130_59.
Subsystem: Transport of unknown mechanism

- Isocitrate + Nicotinamide adenine dinucleotide ⇌ 2-Oxoglutarate + CO2 + Nicotinamide adenine dinucleotide - reduced in the cytosol. Isocitrate dehydrogenase (NAD) (EC 1.1.1.286, 1.1.1.41), encoded by k141_30_14.
Subsystem: Citrate cycle (TCA cycle)

- Acetyl-CoA + 20 H+ + 7 Malonyl CoA + 14 Nicotinamide adenine dinucleotide phosphate - reduced → 7 CO2 + 8 Coenzyme A + 6 H2O + Hexadecanoate (n-C16:0) + 14 Nicotinamide adenine dinucleotide phosphate in the cytosol. B-ketoacyl synthetase (palmitate, n-C16:0) (EC 2.3.1.41, 2.3.1.85), encoded by k141_149_23 or (k141_162_1 and k141_162_5) or (k141_162_1 and k141_162_3 and k141_162_4 and k141_28_37) or (k141_149_380 and k141_162_1 and k141_162_3 and k141_162_4 and k141_162_5 and k141_186_292).
Subsystem: Fatty acid elongation

- H2O + Laminaribiose → 2 D-Glucose in the cytosol. Laminaribiase, encoded by k141_206_118.
Subsystem: Laminarine Metabolism

- ATP + (R)-3-Hydroxybutanoate + 2 L-Lysine + 2 Nicotinamide adenine dinucleotide phosphate + 3.5 O2 + Octanoyl-CoA (n-C8:0CoA) + Salicylate + L-Serine → ADP + Carboxymycobactin T (R=8 carbon, final carbon is carboxyl group) + CO2 + Coenzyme A + 5 H2O + 2 H+ + 2 Nicotinamide adenine dinucleotide phosphate - reduced + Phosphate in the cytosol. MCBTS3, encoded by k141_149_20 and k141_149_23 and k141_149_24 and k141_187_5.
Subsystem: Membrane Metabolism

- 2-C-methyl-D-erythritol 4-phosphate + CTP + H+ → 4-(cytidine 5'-diphospho)-2-C-methyl-D-erythritol + Diphosphate in the cytosol. 2-C-methyl-D-erythritol 4-phosphate cytidylyltransferase, encoded by k141_202_252.
Subsystem: Cofactor and Prosthetic Group Biosynthesis, Terpenoid backbone biosynthesis

- D-Glucose 6-phosphate → 1D-myo-Inositol 1-phosphate in the cytosol. Myo Inositol 1 phosphate synthase (EC 5.5.1.4), encoded by k141_160_116.
Subsystem: Inositol phosphate metabolism

- Coenzyme A + Nicotinamide adenine dinucleotide + Propanal → H+ + Nicotinamide adenine dinucleotide - reduced + Propanoyl-CoA in the cytosol. Methylmalonate-semialdehyde dehydrogenase (propanol) (EC 1.2.1.87), encoded by k141_120_70 or k141_160_54.
Subsystem: 1 2 Propanediol Catabolism

- Coenzyme A + Malonate semialdehyde + Nicotinamide adenine dinucleotide → Acetyl-CoA + CO2 + Nicotinamide adenine dinucleotide - reduced in the cytosol. Methylmalonate-semialdehyde dehydrogenase (malonic semialdehyde) (EC 1.2.1.18, 1.2.1.27), encoded by k141_160_54.
Subsystem: Inositol Metabolism

- D-Mannitol + Nicotinamide adenine dinucleotide → D-Fructose + H+ + Nicotinamide adenine dinucleotide - reduced in the cytosol. Mannitol dehydrogenase (fructose) (EC 1.1.1.11, 1.1.1.67), encoded by k141_186_70.
- D-Mannitol + Nicotinamide adenine dinucleotide ⇌ H+ + D-Mannose + Nicotinamide adenine dinucleotide - reduced in the cytosol. Mannitol dehydrogenase (EC 1.1.1.255), encoded by k141_186_70.
Subsystem: Mannitol Metabolism

- 2 H+ + 5,10-Methylenetetrahydrofolate + Nicotinamide adenine dinucleotide phosphate - reduced → 5-Methyltetrahydrofolate + Nicotinamide adenine dinucleotide phosphate in the cytosol. 5, 10 methylenetetrahydrofolate reductase NADPH (EC 1.5.1.20), encoded by k141_195_186.
Subsystem: Cofactor biosynthesis: Folate biosynthesis

- Reduced ferredoxin + 2 H+ + Nitrate → Oxidized ferredoxin + H2O + Nitrite in the cytosol. NAR_syn_2, encoded by k141_16_24.
- Nitrate + Reduced thioredoxin → H2O + Nitrite + Oxidized thioredoxin in the cytosol. NTRARz, encoded by k141_187_25.
Subsystem: Nitrite metabolism

- H+ + Ammonia ⇌ Ammonium in the cytosol. Ammomnium proton dissociation, spontaneous (no gene).
Subsystem: Other

- Nitrate [extracellular space] ⇌ Nitrate [cytosol]. Nitrate transport, extracellular, encoded by k141_186_58 or k141_206_2.
Subsystem: NO3 transport

- ATP + H2O → ADP + H+ + Phosphate in the cytosol. Nucleoside-triphosphatase (ATP) (EC 3.6.1.15, 3.6.1.3, 3.6.1.5, 3.6.1.8, 3.6.3.1, 3.6.3.10, 3.6.3.11, 3.6.3.12, 3.6.3.14, 3.6.3.15, 3.6.3.16, 3.6.3.17, 3.6.3.18, 3.6.3.19, 3.6.3.2, 3.6.3.20, 3.6.3.21, 3.6.3.22, 3.6.3.23, 3.6.3.24, 3.6.3.25, 3.6.3.26, 3.6.3.27, 3.6.3.28, 3.6.3.29, 3.6.3.3, 3.6.3.30, 3.6.3.31, 3.6.3.32, 3.6.3.33, 3.6.3.34, 3.6.3.35, 3.6.3.36, 3.6.3.37, 3.6.3.38, 3.6.3.39, 3.6.3.4, 3.6.3.40, 3.6.3.41, 3.6.3.42, 3.6.3.43, 3.6.3.44, 3.6.3.46, 3.6.3.47, 3.6.3.48, 3.6.3.49, 3.6.3.5, 3.6.3.50, 3.6.3.51, 3.6.3.52, 3.6.3.53, 3.6.3.54, 3.6.3.6, 3.6.3.7, 3.6.3.8, 3.6.3.9, 3.6.4.1, 3.6.4.10, 3.6.4.11, 3.6.4.12, 3.6.4.13, 3.6.4.2, 3.6.4.3, 3.6.4.4, 3.6.4.5, 3.6.4.6, 3.6.4.7, 3.6.4.8, 3.6.4.9), encoded by k141_187_68 or k141_195_42.
- ATP + H2O → ADP + H+ + Phosphate in the cytosol. ATP maintenance requirement (EC 3.6.1.15, 3.6.1.3, 3.6.1.5), no gene assigned.
Subsystem: Biomass and maintenance functions

- Dihydrosirohydrochlorin + Nicotinamide adenine dinucleotide phosphate → H+ + Nicotinamide adenine dinucleotide phosphate - reduced + Sirohydrochlorin in the cytosol. PC2DHG, encoded by k141_43_183.
Subsystem: Porphyrin and chlorophyll metabolism

- H+ + Lipoamide + Pyruvate → S-Acetyldihydrolipoamide + CO2 in the cytosol. Pyruvate dehydrogenase (lipoamide) (EC 1.2.4.1), encoded by k141_186_227 or (k141_186_227 and k141_38_82) or (k141_120_22 and k141_186_227 and k141_38_82).
- S-Acetyldihydrolipoamide + Coenzyme A ⇌ Acetyl-CoA + Dihydrolipoamide in the cytosol. Pyruvate dehydrogenase (dihydrolipoamide) reversible (EC 2.3.1.12, 2.3.1.168), encoded by k141_186_228 or k141_38_82.
Subsystem: Gluconeogenesis

- H2O + O2 + Phenethylamine → Hydrogen peroxide + Ammonium + Phenylacetaldehyde in the cytosol. Phenethylamine oxidase (EC 1.4.3.21, 1.4.3.22, 1.4.3.4, 1.4.3.6), no gene assigned.
- Flavin adenine dinucleotide oxidized + H2O + D-phenylalanine + 2 H+ → Flavin adenine dinucleotide reduced + Ammonium + Phenylpyruvate in the cytosol. D Amino acid dehydrogenase  phe D, encoded by k141_55_55.
Subsystem: Phenylalanine metabolism

- H2O + Phenethylamine + Pyrroloquinoline-quinone → Ammonium + Phenylacetaldehyde + Reduced pyrroloquinoline-quinone in the periplasm. Phenethylamine pqq  oxidoreductase  deaminating, no gene assigned.
Subsystem: Aromatic Compounds Degradation, Phenylacetyl CoA Catabolom

- Bicarbonate + Phosphoenolpyruvate → Oxaloacetate + Phosphate in the cytosol. Phosphoenolpyruvate carboxylase, encoded by k141_128_126.
Subsystem: Pyruvate metabolism/TCA Reactions

- L 1 Pyrroline 3 hydroxy 5 carboxylate + H2O + H+ ⇌ L 4 Hydroxyglutamate semialdehyde in the cytosol. PHCHGS, no gene assigned.
Subsystem: Glyoxylate Biosynthesis

- O2 + L-Phenylalanine + Tetrahydromonapterin → Dihydromonapterin + H2O + L-Tyrosine in the cytosol. L Phenylalanine tetrahydrobiopterinoxygen oxidoreductase  Tetrahydromonapterin, no gene assigned.
Subsystem: Aromatic Compounds Degradation, Homogentisate pathway

- H2O + Nicotinamide adenine dinucleotide + Phosphonate ⇌ 3 H+ + Nicotinamide adenine dinucleotide - reduced + Phosphate in the cytosol. PHNO, encoded by k141_195_104 or k141_195_105.
Subsystem: Phosphonate and phosphate metabolism

- D-4'-Phosphopantothenate + ATP + L-Cysteine → N-((R)-4-Phosphopantothenoyl)-L-cysteine + AMP + H+ + Diphosphate in the cytosol. 4'-Phosphopantothenate:L-cysteine ligase (EC 6.3.2.5), encoded by k141_94_18.
Subsystem: CoA Biosynthesis

- 2-Oxoglutarate + O2 + L-Proline → Trans 4 Hydroxy L proline + CO2 + Succinate in the cytosol. Prolyl 4-hydroxylase (EC 1.14.11.2), no gene assigned.
Subsystem: Amino acid metabolism: Proline and Arginine metabolism

- Alpha-D-Ribose 5-phosphate + Uracil → H2O + Pseudouridine 5 phosphate in the cytosol. Pseudouridylate synthase, encoded by k141_162_10 or k141_69_56.
Subsystem: Translation

- O2 + Pyridoxine → Hydrogen peroxide + Pyridoxal in the cytosol. Pyridoxine oxidase (EC 1.1.3.12, 1.4.3.5), encoded by k141_120_28.
- H+ + Nicotinamide adenine dinucleotide phosphate - reduced + Pyridoxal → Nicotinamide adenine dinucleotide phosphate + Pyridoxine in the cytosol. Pyridoxine:NADP+ 4-oxidoreductase (EC 1.1.1.65), encoded by k141_120_132 or k141_149_229.
Subsystem: Vitamin B6 metabolism

- H2O + Raffinose → D-Fructose + Melibiose in the cytosol. Raffinose hydrolyzing enzyme (EC 3.2.1.26), encoded by k141_160_126.
Subsystem: Raffinose Metabolism

- Isochorismate → Pyruvate + Salicylate in the cytosol. Salicylate synthase (EC 4.2.99.21), encoded by k141_149_29.
Subsystem: siderophore biosynthesis

- 2 H+ + 2 Superoxide anion → Hydrogen peroxide + O2 in the periplasm. Superoxide dismutase (EC 1.15.1.1), encoded by k141_149_352.
Subsystem: superoxide radicals degradation

- Fumarate [extracellular space] + Succinate [cytosol] ⇌ Fumarate [cytosol] + Succinate [extracellular space]. Succinate:fumarate antiporter, encoded by k141_195_65.
Subsystem: FUM transport

- 6 Reduced ferredoxin + 8 H+ + Sulfite → 6 Oxidized ferredoxin + 3 H2O + Hydrogen sulfide in the cytosol. Ferredoxin-sulfite reductase (EC 1.8.7.1), encoded by k141_202_235.
Subsystem: Sulfur Cysteine and methionine metabolism

- H2O + UDP-N-acetyl-D-glucosamine ⇌ N-Acetyl-D-mannosamine + H+ + UDP in the cytosol. UDP-N-acetyl-D-glucosamine 2-epimerase (Hydrolysis) (EC 3.2.1.183, 5.1.3.14, 5.1.3.7), encoded by k141_80_19 or k141_80_21.
- UDP-N-acetyl-D-glucosamine ⇌ UDP-N-acetyl-D-galactosamine in the cytosol. UDP-N-acetylglucosamine 4-epimerase (EC 5.1.3.2, 5.1.3.7), encoded by k141_206_210 or k141_38_47 or k141_80_21.
Subsystem: Aminosugar metabolism

- H2O + 2 H+ + Urea → CO2 + 2 Ammonium in the cytosol. Urease (EC 3.5.1.5), encoded by k141_202_273.
Subsystem: UREA CYCLE